A KEGG organism pathway
Organism: Bacillus anthracis Ames (Prokaryotes > Bacteria > Bacilli > Bacillus)
Derived from the reference map by orthology, which does not show that the pathway is active here.

## Reactions
* L-Tryptophan => L-Formylkynurenine. L-Tryptophan + Oxygen <=> L-Formylkynurenine (R00678, EC 1.13.11.11). Catalysed by tryptophan 2,3-dioxygenase: kynA (BA_2751).
* L-Formylkynurenine => L-Kynurenine. L-Formylkynurenine + H2O <=> Formate + L-Kynurenine (R01959, EC 3.5.1.9). Catalysed by arylformamidase: kynB (BA_2752).
* 3-Hydroxy-L-kynurenine => 3-Hydroxyanthranilate. 3-Hydroxy-L-kynurenine + H2O <=> 3-Hydroxyanthranilate + L-Alanine (R02668, EC 3.7.1.3). Catalysed by kynureninase: kynU (BA_2753).
* 3-Hydroxyanthranilate => Cinnavalininate. 2 3-Hydroxyanthranilate + 4 Oxygen <=> Cinnavalininate + 2 Superoxide + 2 Hydrogen peroxide + 2 H+ (R02670, EC 1.11.1.6). Catalysed by catalase: BA_0843, katB (BA_1159), BA_3030, BA_3164.
* Indole-3-acetaldehyde => Indole-3-acetate. Indole-3-acetaldehyde + NAD+ + H2O <=> Indole-3-acetate + NADH + H+ (R02678, EC 1.2.1.3). Catalysed by aldehyde dehydrogenase (NAD+): BA_1296, BA_2831, dhaS (BA_3609).
* L-Tryptophan => Indolepyruvate. L-Tryptophan + H2O + Oxygen <=> Indolepyruvate + Ammonia + Hydrogen peroxide (R00677, EC 1.4.3.2). Catalysed by L-amino-acid oxidase: BA_1924, BA_2018.
* (Indol-3-yl)acetamide => Indole-3-acetate. (Indol-3-yl)acetamide + H2O <=> Indole-3-acetate + Ammonia (R03096, EC 3.5.1.4). Catalysed by amidase: BA_1921, BA_2072, BA_2596.
* L-Formylkynurenine => Formylanthranilate. L-Formylkynurenine + H2O <=> Formylanthranilate + L-Alanine (R03936, EC 3.7.1.3). Catalysed by kynureninase: kynU.
* Formylanthranilate => Anthranilate. Formylanthranilate + H2O <=> Formate + Anthranilate (R00988, EC 3.5.1.9). Catalysed by arylformamidase: kynB.
* L-Kynurenine => Anthranilate. L-Kynurenine + H2O <=> Anthranilate + L-Alanine (R00987, EC 3.7.1.3). Catalysed by kynureninase: kynU.
* 2-Oxoadipate => Glutaryl-CoA. 2-Oxoadipate + CoA + NAD+ <=> Glutaryl-CoA + CO2 + NADH + H+ (R01933, EC 1.2.1.-). Catalysed by dihydrolipoyl dehydrogenase: acoL (BA_2773), pdhD (BA_4181), bfmbC (BA_4385); 2-oxoglutarate dehydrogenase E2 component (dihydrolipoamide succinyltransferase): odhB (BA_1269).
* Acetoacetyl-CoA => Acetyl-CoA. 2 Acetyl-CoA <=> CoA + Acetoacetyl-CoA (R00238, EC 2.3.1.9). Catalysed by acetyl-CoA C-acetyltransferase: BA_3687, BA_4240, BA_5589.
* 5-Hydroxy-N-formylkynurenine => 5-Hydroxykynurenine. 5-Hydroxy-N-formylkynurenine + H2O <=> 5-Hydroxykynurenine + Formate (R04911, EC 3.5.1.9). Catalysed by arylformamidase: kynB.
* 5-Hydroxyindoleacetaldehyde => 5-Hydroxyindoleacetate. 5-Hydroxyindoleacetaldehyde + NAD+ + H2O <=> 5-Hydroxyindoleacetate + H+ + NADH (R04903, EC 1.2.1.3). Catalysed by aldehyde dehydrogenase (NAD+): BA_1296, BA_2831, dhaS.
* Melatonin => 6-Hydroxymelatonin. Melatonin + [Reduced NADPH---hemoprotein reductase] + Oxygen <=> 6-Hydroxymelatonin + [Oxidized NADPH---hemoprotein reductase] + H2O (R03629, EC 1.14.14.1). Catalysed by cytochrome P450 / NADPH-cytochrome P450 reductase: cypD (BA_3221).

The pathway described above: Tryptophan metabolism - Bacillus anthracis Ames
KEGG pathway ban00380
Class: Metabolism > Amino acid metabolism
